isoprene biosynthesis II (engineered) in an organism or community that the file does not name
Subsystem of P_copri_DSM18205 (cumbof/muODE), a genome-scale metabolic model of an organism or community that the file does not name. It holds 23 reactions and 4 genes.

- CoA + 3-Oxoadipyl-CoA → Acetyl-CoA + Succinyl-CoA in the cytosol. Succinyl-CoA:acetyl-CoA C-acyltransferase (EC 2.3.1.16, 2.3.1.9), encoded by NZ_GG662010_1_112 or NZ_GG662010_1_115.
- 2 Acetyl-CoA ⇌ CoA + Acetoacetyl-CoA in the cytosol. Acetyl-CoA:acetyl-CoA C-acetyltransferase (EC 2.3.1.16, 2.3.1.9), encoded by NZ_GG662010_1_112 or NZ_GG662010_1_115.
- Acetyl-CoA + Propionyl-CoA ⇌ CoA + 2-Methylacetoacetyl-CoA in the cytosol. acetyl-CoA:propanoyl-CoA 2-C-acetyltransferase (EC 2.3.1.16, 2.3.1.9), encoded by NZ_GG662010_1_112 or NZ_GG662010_1_115.
- Acetyl-CoA + Butyryl-CoA ⇌ CoA + 3-Oxohexanoyl-CoA in the cytosol. butanoyl-CoA:acetyl-CoA C-butanoyltransferase (EC 2.3.1.16, 2.3.1.9), encoded by NZ_GG662010_1_112 or NZ_GG662010_1_115.
- Acetyl-CoA + Octanoyl-CoA ⇌ CoA + 3-Oxodecanoyl-CoA in the cytosol. Octanoyl-CoA:acetyl-CoA C-acyltransferase (EC 2.3.1.16, 2.3.1.9), encoded by NZ_GG662010_1_112 or NZ_GG662010_1_115.
- Acetyl-CoA + Myristoyl-CoA ⇌ CoA + 3-Oxopalmitoyl-CoA in the cytosol. myristoyl-CoA:acetylCoA C-myristoyltransferase (EC 2.3.1.16, 2.3.1.9), encoded by NZ_GG662010_1_112 or NZ_GG662010_1_115.
- Acetyl-CoA + Decanoyl-CoA ⇌ CoA + 3-Oxododecanoyl-CoA in the cytosol. Decanoyl-CoA:acetyl-CoA C-acyltransferase (EC 2.3.1.16, 2.3.1.9), encoded by NZ_GG662010_1_112 or NZ_GG662010_1_115.
- Acetyl-CoA + Hexanoyl-CoA ⇌ CoA + 3-Oxooctanoyl-CoA in the cytosol. Hexanoyl-CoA:acetyl-CoA C-acyltransferase (EC 2.3.1.16, 2.3.1.9), encoded by NZ_GG662010_1_112 or NZ_GG662010_1_115.
- CoA + Benzoyl acetyl-CoA ⇌ H+ + Acetyl-CoA + Benzoyl-CoA in the cytosol. rxn03796 (EC 2.3.1.16, 2.3.1.9), encoded by NZ_GG662010_1_112 or NZ_GG662010_1_115.
- Acetyl-CoA + Acyl-CoA ⇌ CoA + 3-Oxoacyl-CoA in the cytosol. Acyl-CoA:acetyl-CoA C-acyltransferase (EC 2.3.1.16, 2.3.1.9), encoded by NZ_GG662010_1_112 or NZ_GG662010_1_115.
- Acetyl-CoA + Lauroyl-CoA ⇌ CoA + 3-Oxotetradecanoyl-CoA in the cytosol. Lauroyl-CoA:acetyl-CoA C-acyltransferase (EC 2.3.1.16, 2.3.1.9), encoded by NZ_GG662010_1_112 or NZ_GG662010_1_115.
- Acetyl-CoA + OPC6-CoA ⇌ CoA + 3-Oxo-OPC8-CoA in the cytosol. rxn07681 (EC 2.3.1.16, 2.3.1.9), encoded by NZ_GG662010_1_112 or NZ_GG662010_1_115.
- Acetyl-CoA + OPC4-CoA ⇌ CoA + 3-Oxo-OPC6-CoA in the cytosol. rxn07685 (EC 2.3.1.16, 2.3.1.9), encoded by NZ_GG662010_1_112 or NZ_GG662010_1_115.
- Acetyl-CoA + (+)-7-Isojasmonic acid CoA ⇌ CoA + 3-Oxo-OPC4-CoA in the cytosol. rxn07689 (EC 2.3.1.16, 2.3.1.9), encoded by NZ_GG662010_1_112 or NZ_GG662010_1_115.
- Acetyl-CoA + (4Z,7Z,10Z,13Z,16Z,19Z)-Docosahexaenoyl-CoA ⇌ CoA + (6Z,9Z,12Z,15Z,18Z,21Z)-3-Oxotetracosahexa-6,9,12,15,18,21-enoyl-CoA in the cytosol. rxn07727 (EC 2.3.1.16, 2.3.1.9), encoded by NZ_GG662010_1_112 or NZ_GG662010_1_115.
- Acetyl-CoA + (4Z,7Z,10Z,13Z,16Z)-Docosapentaenoyl-CoA ⇌ CoA + (6Z,9Z,12Z,15Z,18Z)-3-Oxotetracosapenta-6,9,12,15,18-enoyl-CoA in the cytosol. rxn07743 (EC 2.3.1.16, 2.3.1.9), encoded by NZ_GG662010_1_112 or NZ_GG662010_1_115.
- CoA + 7-Methyl-3-oxo-6-octenoyl-CoA ⇌ Acetyl-CoA + 5-Methylhex-4-enoyl-CoA in the cytosol. 7-methyl-3-oxo-6-octenoyl-CoA:acetyl-CoA C-acyltransferase (EC 2.3.1.16, 2.3.1.9), encoded by NZ_GG662010_1_112 or NZ_GG662010_1_115.
- CoA + 5-Methyl-3-oxo-4-hexenoyl-CoA ⇌ H+ + Acetyl-CoA + Dimethylacryloyl-CoA in the cytosol. 3-methylcrotonyl-CoA:acetyl-CoA C-acyltransferase (EC 2.3.1.16, 2.3.1.9), encoded by NZ_GG662010_1_112 or NZ_GG662010_1_115.
- ATP + 5-diphosphomevalonate → Phosphate + CO2 + ADP + Isopentenyldiphosphate in the cytosol. ATP:(R)-5-diphosphomevalonate carboxy-lyase (adding ATP; isopentenyl-diphosphate-forming) (EC 4.1.1.33), encoded by NZ_GG662007_1_667 or NZ_GG662008_1_193.
- Isopentenyldiphosphate ⇌ DMAPP in the cytosol. Isopentenyl-diphosphate delta3-delta2-isomerase (EC 5.3.3.2), no gene assigned.
- CoA + 3alpha,7alpha-Dihydroxy-5beta-24-oxocholestanoyl-CoA → Propionyl-CoA + Chenodeoxyglycocholoyl-CoA in the cytosol. acetyl-CoA C-acyltransferase, putative / 3-ketoacyl-CoA thiolase, putative (EC 2.3.1.16, 2.3.1.9), encoded by NZ_GG662010_1_112 or NZ_GG662010_1_115.
- CoA + 3-Oxostearoyl-CoA → H+ + Acetyl-CoA + Palmitoyl-CoA in the cytosol. 3-ketoacyl-CoA thiolase (EC 2.3.1.16, 2.3.1.9), encoded by NZ_GG662010_1_112 or NZ_GG662010_1_115.
- Isopentenyl phosphate ⇌ DMAP in the cytosol. Isopentenyl phosphate isomerase (EC 5.3.3.2), no gene assigned.